One subsystem of Recon3_3 (opencobra/COBRA.papers), a genome-scale metabolic model of Homo sapiens: 435 reactions and 43 genes (part 1 of 3).
The model file names no subsystems; reactions are grouped by the subsystem or pathway that their identifiers have in BiGG, VMH, KEGG or MetaCyc, so a group may be only a fragment of its pathway.

1. 5-Glutamyl-10Fthf Transport, Mitochondrial
   10-Formyltetrahydrofolate-[Glu](5) [mitochondrion] => 10-Formyltetrahydrofolate-[Glu](5) [cytosol]
   Evidence: PMID 11375437
   Note: mechanism is unknown IT

2. 6-Glutamyl-10Fthf Transport, Mitochondrial
   10-Formyltetrahydrofolate-[Glu](6) [mitochondrion] => 10-Formyltetrahydrofolate-[Glu](6) [cytosol]
   Evidence: PMID 11375437
   Note: mechanism is unknown IT

3. 7-Glutamyl-10Fthf Transport, Mitochondrial
   10-Formyltetrahydrofolate-[Glu](7) [mitochondrion] => 10-Formyltetrahydrofolate-[Glu](7) [cytosol]
   Evidence: PMID 11375437
   Note: mechanism is unknown IT

4. 10-Formyltetrahydrofolate Mitochondrial Transport via Diffusion
   10-Formyltetrahydrofolate [cytosol] <=> 10-Formyltetrahydrofolate [mitochondrion]
   Evidence: PMID 11375437

5. 11-Deoxycortisol Intracellular Transport
   11-Deoxycortisol [cytosol] <=> 11-Deoxycortisol [mitochondrion]
   Note: unknown mechanism NJ

6. 11-Deoxycorticosterone Intracellular Transport
   11-Deoxycorticosterone [cytosol] <=> 11-Deoxycorticosterone [mitochondrion]
   Note: unknown mechanism NJ

7. 24, 25-Dihydroxyvitamin D2 Transport from Mitochondria
   24R,25-Dihyoxyvitamin D2 [mitochondrion] => 24R,25-Dihyoxyvitamin D2 [cytosol]

8. 24, 25-Dihydroxyvitamin D3 Transport from Mitochondria
   (24R)-24,25-Dihydroxycalciol [mitochondrion] => (24R)-24,25-Dihydroxycalciol [cytosol]

9. 3-Methyl-2-Oxobutanoate Mitochondrial Transport via Proton Symport
   H+ [cytosol] + 3-Methyl-2-Oxobutanoate [cytosol] => H+ [mitochondrion] + 3-Methyl-2-Oxobutanoate [mitochondrion]
   Evidence: PMID 8428987

10. 3-Methyl-2-Oxopentanoate Mitochondrial Transport via Proton Symport
   H+ [cytosol] + 3-Methyl-2-Oxopentanoate [cytosol] => H+ [mitochondrion] + 3-Methyl-2-Oxopentanoate [mitochondrion]
   Evidence: PMID 8428987

11. 4-Aminobutanoate Mitochondrial Transport via Diffusion
   4-Aminobutanoate [cytosol] <=> 4-Aminobutanoate [mitochondrion]
   Evidence: PMID 10407778

12. 4-Methyl-2-Oxopentanoate Mitochondrial Transport via Proton Symport
   H+ [cytosol] + 4-Methyl-2-Oxopentanoate [cytosol] => H+ [mitochondrion] + 4-Methyl-2-Oxopentanoate [mitochondrion]
   Evidence: PMID 8428987

13. 4-Methylpentanal Transport, Mitochondrial
   4-Methylpentanal [cytosol] <=> 4-Methylpentanal [mitochondrion]
   Evidence: PMID 8428987

14. 5-Glutamyl-Thf Transport, M Mitochondrial
   Pentaglutamyl Folate (Thf) [mitochondrion] => Pentaglutamyl Folate (Thf) [cytosol]
   Evidence: PMID 11375437
   Note: unknown mechanism. IT

15. 6-Glutamyl-Dhf Transport, M Mitochondrial
   Hexaglutamyl Folate (Dhf) [mitochondrion] => Hexaglutamyl Folate (Dhf) [cytosol]
   Evidence: PMID 11375437
   Note: unknown mechanism. IT

16. 6-Glutamyl-Thf Transport, M Mitochondrial
   Hexaglutamyl Folate (Thf) [mitochondrion] => Hexaglutamyl Folate (Thf) [cytosol]
   Evidence: PMID 11375437
   Note: unknown mechanism. IT

17. 7-Glutamyl-Dhf Transport, M Mitochondrial
   Heptaglutamyl Folate (Dhf) [mitochondrion] => Heptaglutamyl Folate (Dhf) [cytosol]
   Evidence: PMID 11375437
   Note: unknown mechanism. IT

18. 7-Glutamyl-Thf Transport, M Mitochondrial
   Heptaglutamyl Folate (Thf) [mitochondrion] => Heptaglutamyl Folate (Thf) [cytosol]
   Evidence: PMID 11375437
   Note: unknown mechanism. IT

19. Aminoacetone Transport, Mitochondrial
   Ammonioacetone [mitochondrion] => Ammonioacetone [cytosol]

20. Acetoacetate Mitochondrial Transport via H+ Symport
   H+ [cytosol] + Acetoacetate [cytosol] <=> H+ [mitochondrion] + Acetoacetate [mitochondrion]
   Genes: SLC16A1
   Evidence: PMID 28726, 627555
   Note: IT, TDV changed name from "tm2" to "t2m" - NCD

21. Active Transport
   Pyruvate [mitochondrion] + Acetoacetate [cytosol] <=> Pyruvate [cytosol] + Acetoacetate [mitochondrion]

22. Pyruvate Mitochondrial Transport via Proton Symport
   H+ [cytosol] + Pyruvate [cytosol] <=> H+ [mitochondrion] + Pyruvate [mitochondrion]
   Genes: SLC16A1
   Evidence: PMID 14598172, 6987111
   Note: IF changed name from "tm" to "t2m" - NCD

23. Acetaldehyde Mitochondrial Diffusion
   Acetaldehyde [mitochondrion] <=> Acetaldehyde [cytosol]
   Evidence: PMID 9028626

24. Acetone Mitochondrial Transport via Proton Symport
   H+ [cytosol] + Acetone [cytosol] <=> H+ [mitochondrion] + Acetone [mitochondrion]
   Genes: SLC16A1

25. Free Diffusion
   Acetone [mitochondrion] => Acetone [extracellular space]
   Evidence: PMID 4358819

26. O-Acetylcarnintine Transport into Mitochondria via Diffusion
   O-Acetylcarnitine [cytosol] <=> O-Acetylcarnitine [mitochondrion]
   Genes: SLC25A20
   Evidence: PMID 14598172, 977593

27. Acetate Mitochondrial Transport via Proton Symport
   H+ [cytosol] + Acetate [cytosol] <=> H+ [mitochondrion] + Acetate [mitochondrion]
   Evidence: PMID 10198029, 15755952

28. Adenosine Faciliated Transport in Mitochondria
   Adenosine [cytosol] <=> Adenosine [mitochondrion]
   Genes: SLC29A1
   Evidence: PMID 10722669, 12838422, 14607828

29. Aldosterone Intracellular Transport
   Aldosterone [cytosol] <=> Aldosterone [mitochondrion]
   Note: specific mechanism not known NJ

30. S-Adenosyl-L-Methionine Reversible Transport, Mitochondrial
   S-Adenosyl-L-Methionine [cytosol] + S-Adenosyl-L-Homocysteine [mitochondrion] <=> S-Adenosyl-L-Homocysteine [cytosol] + S-Adenosyl-L-Methionine [mitochondrion]
   Genes: SLC25A26 or SLC25A26 or SLC25A26
   Evidence: PMID 14674884
   Note: Added by RS/TV (6/17/05)

31. L-Asparagine Transport, Mitochondrial
   L-Asparagine [cytosol] => L-Asparagine [mitochondrion]

32. ADP/ATP Transporter, Mitochondrial, EC 3.6.3.14
   ADP [cytosol] + ATP [mitochondrion] => ATP [cytosol] + ADP [mitochondrion]
   Genes: SLC25A4 or SLC25A6 or SLC25A5
   Evidence: PMID 14598172

33. Beta-Alanine Reversible Mitochondrial Transport (Diffusion)
   Beta-Alanine [cytosol] <=> Beta-Alanine [mitochondrion]
   Evidence: PMID 15304357

34. (R)-3-Hydroxybutanoate Mitochondrial Transport via H+ Symport
   H+ [cytosol] + (R)-3-Hydroxybutyrate [cytosol] <=> H+ [mitochondrion] + (R)-3-Hydroxybutyrate [mitochondrion]
   Evidence: PMID 3427918

35. Biotin Reversible Transport via Proton Symport, Mitochondria
   H+ [cytosol] + Biotin [cytosol] <=> H+ [mitochondrion] + Biotin [mitochondrion]
   Genes: SLC16A1
   Evidence: PMID 12949353, 15121743, 16011464

36. Butyrate Mitochondrial Transport via Proton Symport, Reversible
   H+ [cytosol] + Butyrate [cytosol] <=> H+ [mitochondrion] + Butyrate [mitochondrion]
   Genes: SLC16A1

37. Cob(II)Alamine Transport, Mitochondrial
   Cob(Ii)Alamin [cytosol] => Cob(Ii)Alamin [mitochondrion]
   Genes: MMAA
   Evidence: PMID 12438653, 14633777, 6313022

38. Calcitroic Acid Transport from Mitochondria
   Calcitroic Acid (D3) [mitochondrion] => Calcitroic Acid (D3) [cytosol]

39. Intracellular Transport
   Cytidine-5'-Diphosphate-Diacylglycerol [cytosol] <=> Cytidine-5'-Diphosphate-Diacylglycerol [mitochondrion]
   Note: unknown mechanism, presumed diffusion NJ

40. Choline Transport via Diffusion (Cytosol to Mitochondria)
   Choline [cytosol] <=> Choline [mitochondrion]
   Evidence: PMID 10984

41. Cholesterol Intracellular Transport
   Cholesterol [lysosome] <=> Cholesterol [mitochondrion]
   Genes: STARD3
   Evidence: PMID 12070139, 12370263, 12770731
   Note: specific mechanism not known, proton dependence for trans-mit transport has been suggested, however directionality and stoichiometry has not yet been elucidated. see PMID: 12770731 and others NJ. NS: transport from lysozyme to mitochondria?

42. Cholesterol Intracellular Transport
   Cholesterol [endoplasmic reticulum] <=> Cholesterol [mitochondrion]
   Evidence: PMID 12370263, 12770731
   Note: specific mechanism not known, proton dependence for trans-mit transport has been suggested, however directionality and stoichiometry has not yet been elucidated. see PMID: 12770731 and others NJ

43. Cholesterol Intracellular Transport
   Cholesterol [cytosol] <=> Cholesterol [mitochondrion]
   Evidence: PMID 12370263, 12770731
   Note: specific mechanism not known, proton dependence for trans-mit transport has been suggested, however directionality and stoichiometry has not yet been elucidated. see PMID: 12770731 and others NJ

44. CO2 Transport (Diffusion), Mitochondrial
   CO2 [cytosol] <=> CO2 [mitochondrion]
   Evidence: PMID 3081508

45. Cortisol Intracellular Transport
   Cortisol [cytosol] <=> Cortisol [mitochondrion]
   Note: unknown mechanism NJ

46. Corticosterone Intracellular Transport
   Corticosterone [cytosol] <=> Corticosterone [mitochondrion]
   Note: unknown mechanism NJ

47. Transport of Cyanide via Diffusion, Mitochondrial
   Hydrogen Cyanide [cytosol] <=> Hydrogen Cyanide [mitochondrion]
   Note: assumed to be readily diffusible  MM

48. Cytidine Faciliated Transport in Mitochondria
   Cytidine [cytosol] <=> Cytidine [mitochondrion]
   Genes: SLC29A1
   Evidence: PMID 10722669, 12838422, 14607828

49. Lipid, Flip-Flop Intracellular Transport
   All Trans Decaprenyl Diphosphate [cytosol] <=> All Trans Decaprenyl Diphosphate [mitochondrion]
   Evidence: PMID 12840657
   Note: ubiquinone precursor, transport by "diffusion" -> actually beleived to be flip-flop mechanism (PMID: 12840657). NJ

50. Deoyguanosine Transport in Mitochondria
   Deoxyguanosine [cytosol] <=> Deoxyguanosine [mitochondrion]
   Evidence: PMID 3696164

51. Dihydrofolate Reversible Mitochondrial Transport
   7,8-Dihydrofolate [cytosol] <=> 7,8-Dihydrofolate [mitochondrion]
   Evidence: PMID 11375437

52. D-Lactate Transport, Mitochondrial
   H+ [cytosol] + (R)-Lactate [cytosol] <=> H+ [mitochondrion] + (R)-Lactate [mitochondrion]
   Genes: SLC16A1

53. Transport of Dimethylglycine via Diffusion, Mitochondrial
   N,N-Dimethylglycine [cytosol] <=> N,N-Dimethylglycine [mitochondrion]

54. Transport of dATP via ADP Antiport
   ADP [mitochondrion] + Deoxyadenosine Triphosphate [cytosol] => ADP [cytosol] + Deoxyadenosine Triphosphate [mitochondrion]
   Genes: SLC25A19
   Evidence: PMID 11226231

55. Transport of dATP via ATP Antiport
   ATP [mitochondrion] + Deoxyadenosine Triphosphate [cytosol] => ATP [cytosol] + Deoxyadenosine Triphosphate [mitochondrion]
   Genes: SLC25A19
   Evidence: PMID 11226231

56. Transport of dUTP via ADP Antiport
   ADP [mitochondrion] + Deoxyuridine-5'-Triphosphate [cytosol] => ADP [cytosol] + Deoxyuridine-5'-Triphosphate [mitochondrion]
   Genes: SLC25A19
   Evidence: PMID 11226231

57. Transport of dUTP via ATP Antiport
   ATP [mitochondrion] + Deoxyuridine-5'-Triphosphate [cytosol] => ATP [cytosol] + Deoxyuridine-5'-Triphosphate [mitochondrion]
   Genes: SLC25A19
   Evidence: PMID 11226231

58. Transport of dTTP via ATP Antiport
   ATP [mitochondrion] + Deoxythymidine-5'-Triphosphate [cytosol] => ATP [cytosol] + Deoxythymidine-5'-Triphosphate [mitochondrion]
   Genes: SLC25A19
   Evidence: PMID 11226231

59. Transport of dTTP via ADP Antiport
   ADP [mitochondrion] + Deoxythymidine-5'-Triphosphate [cytosol] => ADP [cytosol] + Deoxythymidine-5'-Triphosphate [mitochondrion]
   Genes: SLC25A19
   Evidence: PMID 11226231

60. Transport of dCTP via ADP Antiport
   ADP [mitochondrion] + Deoxycytidine-5'-Triphosphate [cytosol] => ADP [cytosol] + Deoxycytidine-5'-Triphosphate [mitochondrion]
   Genes: SLC25A19
   Evidence: PMID 11226231

61. Transport of dCTP via ATP Antiport
   ATP [mitochondrion] + Deoxycytidine-5'-Triphosphate [cytosol] => ATP [cytosol] + Deoxycytidine-5'-Triphosphate [mitochondrion]
   Genes: SLC25A19
   Evidence: PMID 11226231

62. Transport of dGTP via ATP Antiport
   ATP [mitochondrion] + Deoxyguanosine-5'-Triphosphate [cytosol] => ATP [cytosol] + Deoxyguanosine-5'-Triphosphate [mitochondrion]
   Genes: SLC25A19
   Evidence: PMID 11226231

63. Transport of dGTP via ADP Antiport
   ADP [mitochondrion] + Deoxyguanosine-5'-Triphosphate [cytosol] => ADP [cytosol] + Deoxyguanosine-5'-Triphosphate [mitochondrion]
   Genes: SLC25A19
   Evidence: PMID 11226231

64. Formaldehyde Transport via Diffusion, Mitochondrial
   Formaldehyde [mitochondrion] <=> Formaldehyde [cytosol]

65. Transport of Iron (Fe2+), Mitochondrial
   H+ [cytosol] + Iron (Fe2+) [cytosol] => H+ [mitochondrion] + Iron (Fe2+) [mitochondrion]
   Evidence: PMID 10383398, 12755454
   Note: TDV Lange H, 1999.

66. Fumarate:Sulfite Antiport, Mitochondrial
   Sulfite [mitochondrion] + Fumarate [cytosol] <=> Sulfite [cytosol] + Fumarate [mitochondrion]
   Genes: SLC25A10
   Evidence: PMID 14598172, 4441366

67. Fumarate:Sulfate Antiport, Mitochondrial
   Fumarate [cytosol] + Sulfate [mitochondrion] <=> Fumarate [mitochondrion] + Sulfate [cytosol]
   Genes: SLC25A10
   Evidence: PMID 14598172, 4441366

68. Fumarate Transport, Mitochondrial
   Orthophosphate [mitochondrion] + Fumarate [cytosol] <=> Orthophosphate [cytosol] + Fumarate [mitochondrion]
   Genes: SLC25A10
   Evidence: PMID 14598172, 3587497

69. Fumarate:Thiosulfate Antiport, Mitochondrial
   Fumarate [cytosol] + Thiosulfate [mitochondrion] <=> Fumarate [mitochondrion] + Thiosulfate [cytosol]
   Genes: SLC25A10
   Evidence: PMID 14598172, 4441366

70. Mitochondrial Carrier (Mc) Tcdb:2.A.29.2.2
   Fumarate [cytosol] + (S)-Malate [mitochondrion] <=> (S)-Malate [cytosol] + Fumarate [mitochondrion]
   Genes: SLC25A10
   Evidence: PMID 10585886, 14598172, 17173541, 18406340, 4424886, 4441366, 5099217, 8329439

71. Alpha-Ketoglutarate/Malate Transporter
   2-Oxoglutarate [mitochondrion] + (S)-Malate [cytosol] <=> 2-Oxoglutarate [cytosol] + (S)-Malate [mitochondrion]
   Genes: SLC25A11 or SLC25A10
   Evidence: PMID 14598172

72. Mitochondrial Carrier (Mc) Tcdb:2.A.29.2.2
   2-Oxoglutarate [cytosol] + Succinate [mitochondrion] <=> 2-Oxoglutarate [mitochondrion] + Succinate [cytosol]
   Genes: SLC25A10
   Evidence: PMID 10585886, 14598172, 17173541, 18406340, 4424886, 4441366, 5099217, 8329439

73. Mitochondrial Carrier (Mc) Tcdb:2.A.29.7.2
   2-Oxoglutarate [cytosol] + Cis-Aconitate [mitochondrion] <=> 2-Oxoglutarate [mitochondrion] + Cis-Aconitate [cytosol]
   Genes: SLC25A1
   Evidence: PMID 14598172, 16919238, 17173541, 18406340, 8132483

74. Mitochondrial Carrier (Mc) Tcdb:2.A.29.7.2
   Citrate [mitochondrion] + Cis-Aconitate [cytosol] <=> Citrate [cytosol] + Cis-Aconitate [mitochondrion]
   Genes: SLC25A1
   Evidence: PMID 14598172

75. Mitochondrial Carrier (Mc) Tcdb:2.A.29.7.2
   Isocitric Acid [mitochondrion] + Cis-Aconitate [cytosol] <=> Isocitric Acid [cytosol] + Cis-Aconitate [mitochondrion]
   Genes: SLC25A1
   Evidence: PMID 14598172

76. Mitochondrial Carrier (Mc) Tcdb:2.A.29.7.2
   Succinate [cytosol] + Cis-Aconitate [mitochondrion] <=> Succinate [mitochondrion] + Cis-Aconitate [cytosol]
   Genes: SLC25A1
   Evidence: PMID 14598172, 16919238, 17173541, 18406340, 8132483

77. Mitochondrial Carrier (Mc) Tcdb:2.A.29.7.2
   (S)-Malate [cytosol] + Cis-Aconitate [mitochondrion] <=> (S)-Malate [mitochondrion] + Cis-Aconitate [cytosol]
   Genes: SLC25A1
   Evidence: PMID 14598172, 16919238, 17173541, 18406340, 8132483

78. Mitochondrial Carrier (Mc) Tcdb:2.A.29.7.2
   Oxalate [cytosol] + Cis-Aconitate [mitochondrion] <=> Cis-Aconitate [cytosol] + Oxalate [mitochondrion]
   Genes: SLC25A1
   Evidence: PMID 14598172, 16919238, 17173541, 18406340, 8132483

79. Mitochondrial Carrier (Mc) Tcdb:2.A.29.7.2
   H+ [cytosol] + 2-Oxoglutarate [mitochondrion] + Cis-Aconitate [cytosol] => H+ [mitochondrion] + 2-Oxoglutarate [cytosol] + Cis-Aconitate [mitochondrion]
   Genes: SLC25A1
   Evidence: PMID 14598172

80. Mitochondrial Carrier (Mc) Tcdb:2.A.29.7.2
   Phosphoenolpyruvate [cytosol] + Cis-Aconitate [mitochondrion] => Phosphoenolpyruvate [mitochondrion] + Cis-Aconitate [cytosol]
   Genes: SLC25A1
   Evidence: PMID 14598172

81. Mitochondrial Carrier (Mc) Tcdb:2.A.29.7.2
   H+ [cytosol] + Succinate [mitochondrion] + Cis-Aconitate [cytosol] => H+ [mitochondrion] + Succinate [cytosol] + Cis-Aconitate [mitochondrion]
   Genes: SLC25A1
   Evidence: PMID 14598172

82. Mitochondrial Carrier (Mc) Tcdb:2.A.29.2.2
   Succinate [cytosol] + Sulfate [mitochondrion] <=> Sulfate [cytosol] + Succinate [mitochondrion]
   Genes: SLC25A10
   Evidence: PMID 10585886, 14598172, 4424886, 4441366, 5099217, 8329439

83. Malate:Sulfate Antiport, Mitochondrial
   (S)-Malate [cytosol] + Sulfate [mitochondrion] <=> (S)-Malate [mitochondrion] + Sulfate [cytosol]
   Genes: SLC25A10
   Evidence: PMID 14598172, 4441366

84. Citrate Transport, Mitochondrial
   Citrate [cytosol] + (S)-Malate [mitochondrion] <=> Citrate [mitochondrion] + (S)-Malate [cytosol]
   Genes: SLC25A1
   Evidence: PMID 14598172
   Note: antiport with malate IF

85. Citrate Transport, Mitochondrial
   Citrate [cytosol] + Phosphoenolpyruvate [mitochondrion] <=> Phosphoenolpyruvate [cytosol] + Citrate [mitochondrion]
   Genes: SLC25A1
   Evidence: PMID 14598172
   Note: antiport with PEP IF

86. Mitochondrial Carrier (Mc) Tcdb:2.A.29.7.2
   Citrate [cytosol] + Succinate [mitochondrion] <=> Citrate [mitochondrion] + Succinate [cytosol]
   Genes: SLC25A1
   Evidence: PMID 14598172, 16919238, 17173541, 18406340, 8132483

87. Mitochondrial Carrier (Mc) Tcdb:2.A.29.7.2
   Citrate [mitochondrion] + Oxalate [cytosol] <=> Citrate [cytosol] + Oxalate [mitochondrion]
   Genes: SLC25A1
   Evidence: PMID 14598172, 16919238, 17173541, 18406340, 8132483

88. Mitochondrial Carrier (Mc) Tcdb:2.A.29.7.2
   H+ [cytosol] + 2-Oxoglutarate [mitochondrion] + Citrate [cytosol] => H+ [mitochondrion] + 2-Oxoglutarate [cytosol] + Citrate [mitochondrion]
   Genes: SLC25A1
   Evidence: PMID 14598172

89. Mitochondrial Carrier (Mc) Tcdb:2.A.29.2.7
   2-Oxoglutarate [cytosol] + Orthophosphate [mitochondrion] => Orthophosphate [cytosol] + 2-Oxoglutarate [mitochondrion]
   Genes: SLC25A10
   Evidence: PMID 10585886, 14598172, 4424886, 4441366, 5099217, 8329439

90. Mitochondrial Carrier (Mc) Tcdb:2.A.29.7.2
   H+ [cytosol] + 2-Oxoglutarate [mitochondrion] + Isocitric Acid [cytosol] => H+ [mitochondrion] + 2-Oxoglutarate [cytosol] + Isocitric Acid [mitochondrion]
   Genes: SLC25A1
   Evidence: PMID 14598172

91. Mitochondrial Carrier (Mc) Tcdb:2.A.29.2.1
   2-Oxoglutarate [mitochondrion] + Reduced Glutathione [cytosol] <=> 2-Oxoglutarate [cytosol] + Reduced Glutathione [mitochondrion]
   Genes: SLC25A11
   Evidence: PMID 15845418

92. Mitochondrial Carrier (Mc) Tcdb:2.A.29.2.7
   Orthophosphate [mitochondrion] + Reduced Glutathione [cytosol] <=> Orthophosphate [cytosol] + Reduced Glutathione [mitochondrion]
   Genes: SLC25A10
   Evidence: PMID 15845418, 16600197, 9639574

93. Mitochondrial Carrier (Mc) Tcdb:2.A.29.7.2
   Isocitric Acid [mitochondrion] + Succinate [cytosol] <=> Isocitric Acid [cytosol] + Succinate [mitochondrion]
   Genes: SLC25A1
   Evidence: PMID 14598172, 16919238, 17173541, 18406340, 8132483

94. Mitochondrial Carrier (Mc) Tcdb:2.A.29.7.2
   Isocitric Acid [mitochondrion] + Oxalate [cytosol] <=> Isocitric Acid [cytosol] + Oxalate [mitochondrion]
   Genes: SLC25A1
   Evidence: PMID 14598172, 16919238, 17173541, 18406340, 8132483

95. Mitochondrial Carrier (Mc) Tcdb:2.A.29.7.2
   H+ [cytosol] + Isocitric Acid [cytosol] + Succinate [mitochondrion] => H+ [mitochondrion] + Isocitric Acid [mitochondrion] + Succinate [cytosol]
   Genes: SLC25A1
   Evidence: PMID 14598172

96. Mitochondrial Carrier (Mc) Tcdb:2.A.29.7.2
   Phosphoenolpyruvate [cytosol] + Isocitric Acid [mitochondrion] => Phosphoenolpyruvate [mitochondrion] + Isocitric Acid [cytosol]
   Genes: SLC25A1
   Evidence: PMID 14598172

97. Mitochondrial Carrier (Mc) Tcdb:2.A.29.7.2
   H+ [cytosol] + (S)-Malate [mitochondrion] + Isocitric Acid [cytosol] => H+ [mitochondrion] + Isocitric Acid [mitochondrion] + (S)-Malate [cytosol]
   Genes: SLC25A1
   Evidence: PMID 14598172

98. Malate:Sulfite Antiport, Mitochondrial
   Sulfite [mitochondrion] + (S)-Malate [cytosol] <=> Sulfite [cytosol] + (S)-Malate [mitochondrion]
   Genes: SLC25A10
   Evidence: PMID 14598172, 4441366

99. Malate Transport, Mitochondrial
   Orthophosphate [mitochondrion] + (S)-Malate [cytosol] <=> Orthophosphate [cytosol] + (S)-Malate [mitochondrion]
   Genes: SLC25A10
   Evidence: PMID 14598172

100. Malate:Thiosulfate Antiport, Mitochondrial
   (S)-Malate [cytosol] + Thiosulfate [mitochondrion] <=> (S)-Malate [mitochondrion] + Thiosulfate [cytosol]
   Genes: SLC25A10
   Evidence: PMID 14598172, 4441366

101. Mitochondrial Carrier (Mc) Tcdb:2.A.29.7.2
   H+ [cytosol] + (S)-Malate [mitochondrion] + Cis-Aconitate [cytosol] => H+ [mitochondrion] + (S)-Malate [cytosol] + Cis-Aconitate [mitochondrion]
   Genes: SLC25A1
   Evidence: PMID 14598172

102. HMR 4964
   H+ [cytosol] + Citrate [cytosol] + (S)-Malate [mitochondrion] => H+ [mitochondrion] + Citrate [mitochondrion] + (S)-Malate [cytosol]
   Genes: SLC25A1
   Evidence: PMID 14598172, 18406340, 8132483, 16919238, 17173541

103. Citratetransporter,mitochondrial
   Citrate [mitochondrion] => Citrate [cytosol]

104. Mitochondrial Carrier (Mc) Tcdb:2.A.29.7.2
   H+ [cytosol] + Citrate [cytosol] + Succinate [mitochondrion] => H+ [mitochondrion] + Citrate [mitochondrion] + Succinate [cytosol]
   Genes: SLC25A1
   Evidence: PMID 14598172

105. Mitochondrial Carrier (Mc) Tcdb:2.A.29.2.2
   Sulfite [mitochondrion] + Succinate [cytosol] <=> Sulfite [cytosol] + Succinate [mitochondrion]
   Genes: SLC25A10
   Evidence: PMID 10585886, 14598172, 4424886, 4441366, 5099217, 8329439

106. Mitochondrial Carrier (Mc) Tcdb:2.A.29.2.2
   Sulfite [mitochondrion] + Malonate [cytosol] <=> Sulfite [cytosol] + Malonate [mitochondrion]
   Genes: SLC25A10
   Evidence: PMID 10585886, 14598172, 4424886, 4441366, 5099217, 8329439

107. Mitochondrial Carrier (Mc) Tcdb:2.A.29.2.2
   Orthophosphate [mitochondrion] + Malonate [cytosol] <=> Orthophosphate [cytosol] + Malonate [mitochondrion]
   Genes: SLC25A10
   Evidence: PMID 10585886, 14598172, 4424886, 4441366, 5099217, 8329439

108. Mitochondrial Carrier (Mc) Tcdb:2.A.29.2.2
   Sulfate [mitochondrion] + Malonate [cytosol] <=> Sulfate [cytosol] + Malonate [mitochondrion]
   Genes: SLC25A10
   Evidence: PMID 10585886, 14598172, 4424886, 4441366, 5099217, 8329439

109. Mitochondrial Carrier (Mc) Tcdb:2.A.29.7.2
   H+ [cytosol] + Citrate [cytosol] + Oxalate [mitochondrion] => H+ [mitochondrion] + Citrate [mitochondrion] + Oxalate [cytosol]
   Genes: SLC25A1
   Evidence: PMID 14598172

110. Mitochondrial Carrier (Mc) Tcdb:2.A.29.2.7
   Orthophosphate [mitochondrion] + Oxalate [cytosol] <=> Orthophosphate [cytosol] + Oxalate [mitochondrion]
   Genes: SLC25A10
   Evidence: PMID 10585886, 14598172, 4424886, 4441366, 5099217, 8329439

111. Mitochondrial Carrier (Mc) Tcdb:2.A.29.7.2
   H+ [cytosol] + Isocitric Acid [cytosol] + Oxalate [mitochondrion] => H+ [mitochondrion] + Isocitric Acid [mitochondrion] + Oxalate [cytosol]
   Genes: SLC25A1
   Evidence: PMID 14598172

112. Mitochondrial Carrier (Mc) Tcdb:2.A.29.7.2
   H+ [cytosol] + Cis-Aconitate [cytosol] + Oxalate [mitochondrion] => H+ [mitochondrion] + Oxalate [cytosol] + Cis-Aconitate [mitochondrion]
   Genes: SLC25A1
   Evidence: PMID 14598172

113. L-Glutamine Transport via Electroneutral Transporter
   L-Glutamine [cytosol] => L-Glutamine [mitochondrion]
   Note: TV (6/7/2005) Study in rat liver (Soboll, 1991)

114. Glyoxylate Transport, Mitochondrial
   Glyoxylate [cytosol] <=> Glyoxylate [mitochondrion]
   Evidence: PMID 15240345

115. Glycine Betaine Transport via Diffusion (Mitochondria to Cytosol)
   Glycine Betaine [mitochondrion] <=> Glycine Betaine [cytosol]
   Evidence: PMID 8443213

116. Glycerol-3-Phosphate Shuttle
   Glycerol 3-Phosphate [cytosol] => Glycerol 3-Phosphate [mitochondrion]

117. Transport of Glycerol
   Glycerol [cytosol] <=> Glycerol [mitochondrion]

118. Transport of Glycine, Passive, Mitochondrial
   Glycine [cytosol] <=> Glycine [mitochondrion]
   Evidence: PMID 7388024
   Note: TDV Biochim Biophys Acta. 1980 Jun 6;598(3):588-94

119. Guanosine Faciliated Transport in Mitochondria
   Guanosine [cytosol] <=> Guanosine [mitochondrion]
   Genes: SLC29A1
   Evidence: PMID 10722669, 12838422, 14607828

120. Hydrogen Peroxide Mitochondrial Transport
   Hydrogen Peroxide [cytosol] => Hydrogen Peroxide [mitochondrion]
   Evidence: PMID 2989289

121. H2O Transport, Mitochondrial
   H2O [cytosol] <=> H2O [mitochondrion]
   Genes: AQP8
   Evidence: PMID 15749715

122. Hydroxymethylglutaryl Coenzyme A Reversible Mitochondrial Transport
   Hydroxymethylglutaryl Coenzyme A [cytosol] <=> Hydroxymethylglutaryl Coenzyme A [mitochondrion]
   Evidence: PMID 14713247

123. Transport of Inosine, Faciliated, Mitochondrial
   Inosine [cytosol] <=> Inosine [mitochondrion]
   Genes: SLC29A1
   Evidence: PMID 10722669, 12838422, 14607828

124. Transport of L-Leucine, Mitochondrial
   L-Leucine [cytosol] <=> L-Leucine [mitochondrion]
   Evidence: PMID 11004451

125. Transport of L-Lactate via Diffusion, Mitochondrial
   (S)-Lactate [cytosol] => (S)-Lactate [mitochondrion]
   Genes: AQP9
   Evidence: PMID 12096044, 16126913, 9733774

126. Transport of L-Lactate, Mitochondrial
   H+ [cytosol] + (S)-Lactate [cytosol] => H+ [mitochondrion] + (S)-Lactate [mitochondrion]
   Genes: SLC16A1

127. N-Acetyl-L-Aspartate Transport (Mitochondria to Cytosol)
   N-Acetyl-L-Aspartate [mitochondrion] => N-Acetyl-L-Aspartate [cytosol]
   Evidence: PMID 11279290

128. Transport of peroxide Anion via Diffusion, Mitochondrial
   Superoxide [cytosol] <=> Superoxide [mitochondrion]
   Evidence: PMID 12939409

129. Transport of Oxygen, (Diffusion)
   Oxygen [cytosol] <=> Oxygen [mitochondrion]
   Evidence: PMID 2551143

130. Octanoyl Coenzyme A Transport, Diffusion
   Octanoyl Coenzyme A (N-C8:0 Coenzyme A) [cytosol] => Octanoyl Coenzyme A (N-C8:0 Coenzyme A) [mitochondrion]

131. Phosphatidylcholine Flippase, EC 3.6.3.1
   H2O [cytosol] + ATP [cytosol] + Phosphatidylcholine [mitochondrion] => H+ [cytosol] + ADP [cytosol] + Orthophosphate [cytosol] + Phosphatidylcholine [cytosol]
   Genes: ATP10A
   Evidence: PMID 10856717, 11353404
   Note: See PMID: 10856717 - FLOPPASE activity no detailed data on which compartment ATP hydrolysis occurs, so for the time being assumed to be cytosolic NJ

132. Phosphatidylethanolamine Scramblase
   Phosphatidylethanolamine [cytosol] <=> Phosphatidylethanolamine [mitochondrion]

133. Phosphatidylethanolamine Flippase, EC 3.6.3.1
   H2O [cytosol] + ATP [cytosol] + Phosphatidylethanolamine [cytosol] => H+ [cytosol] + ADP [cytosol] + Orthophosphate [cytosol] + Phosphatidylethanolamine [mitochondrion]
   Genes: ATP8A1 or ATP10A
   Evidence: PMID 10198212, 10856717, 11353404
   Note: See PMID: 10856717 - flippase activity no detailed data on which compartment ATP hydrolysis occurs, so for the time being assumed to be cytosolic NJ

134. Transport of Heme
   Protoheme [mitochondrion] <=> Protoheme [cytosol]
   KEGG R01512
   Note: TDV changed name to"tm" to indicate mitochondrial transport NCD

135. Propionate Transport, Diffusion
   Propionate [cytosol] => Propionate [mitochondrion]
   Evidence: PMID 8135845
   Note: TDV Short-chain fatty acid can diffuse through mitochondrial membrane

136. Transport of Pregnenolone, Mitochondrial
   Pregnenolone [cytosol] <=> Pregnenolone [mitochondrion]
   Note: unknown mechanism NJ

137. Transport of L-Proline, Mitochondrial
   L-Proline [cytosol] => L-Proline [mitochondrion]

138. Facilitated Diffusion
   L-Glutamate [mitochondrion] + L-Proline [cytosol] <=> L-Glutamate [cytosol] + L-Proline [mitochondrion]
   Evidence: PMID 11004451, 8898903

139. Aspartate-Glutamate Mitochondrial Shuttle
   H+ [cytosol] + L-Glutamate [cytosol] + L-Aspartate [mitochondrion] => H+ [mitochondrion] + L-Glutamate [mitochondrion] + L-Aspartate [cytosol]
   Genes: SLC25A12 or SLC25A13
   Evidence: PMID 14598172

140. Cysteinesulfinate-Aspartate Mitochondrial Shuttle
   3-Sulfino-L-Alanine [mitochondrion] + L-Aspartate [cytosol] <=> 3-Sulfino-L-Alanine [cytosol] + L-Aspartate [mitochondrion]
   Genes: SLC25A13 or SLC25A12
   Evidence: PMID 14598172, 486467

141. L-Glutamate Reversible Transport via Proton Symport, Mitochondrial
   H+ [cytosol] + L-Glutamate [cytosol] <=> H+ [mitochondrion] + L-Glutamate [mitochondrion]
   Genes: SLC25A18 or SLC25A12 or SLC25A22 or SLC25A13
   Evidence: PMID 14598172

142. HMR 3864
   H+ [cytosol] + L-Glutamate [cytosol] + 3-Sulfino-L-Alanine [mitochondrion] => H+ [mitochondrion] + L-Glutamate [mitochondrion] + 3-Sulfino-L-Alanine [cytosol]
   Genes: SLC25A13 or SLC25A12

143. Phosphatidylserine Flippase
   H2O [cytosol] + ATP [cytosol] + Phosphatidylserine [cytosol] => H+ [cytosol] + ADP [cytosol] + Orthophosphate [cytosol] + Phosphatidylserine [mitochondrion]
   Genes: ATP8A1 or ATP10A
   Evidence: PMID 10198212, 10856717, 11353404
   Note: See PMID: 10856717 - flippase activity no detailed data on which compartment ATP hydrolysis occurs, so for the time being assumed to be cytosolic NJ

144. Pyridoxamine 5'-Phosphate Transport via Diffusion, Mitochondrial
   Pyridoxamine 5-Phosphate [cytosol] <=> Pyridoxamine 5-Phosphate [mitochondrion]
   Evidence: PMID 6263901, 7174673

145. Pyridoxal 5'-Phosphate Transport via Diffusion, Mitochondrial
   Pyridoxal 5-Phosphate [cytosol] <=> Pyridoxal 5-Phosphate [mitochondrion]
   Evidence: PMID 6263901, 7174673

146. Transport of Sarcosine, Mitochondrial
   Sarcosine [cytosol] => Sarcosine [mitochondrion]

147. Thiocyanate Transport via Diffusion, Mitochondrial
   Thiocyanate [mitochondrion] => Thiocyanate [cytosol]
   Evidence: PMID 6351723
   Note: thiocyanate is found excreted in urine (PMID: 6351723)  MM

148. 5, 6, 7, 8-Tetrahydrofolate Transport, Diffusion, Mitochondrial
   5,6,7,8-Tetrahydrofolate [cytosol] <=> 5,6,7,8-Tetrahydrofolate [mitochondrion]
   Evidence: PMID 11375437

149. Thiamine Monophosphate Transport, Mitochondrial
   H2O [mitochondrion] + Thiamin Monophosphate [cytosol] <=> H2O [cytosol] + Thiamin Monophosphate [mitochondrion]
   Evidence: PMID 12014993, 9755848

150. Thiamine Diphosphate Transport in via Anion Antiport, Mitochondria
   2 H2O [mitochondrion] + Thiamine Diphosphate [cytosol] => 2 H2O [cytosol] + Thiamine Diphosphate [mitochondrion]
   Evidence: PMID 12014993

151. Thiamine Transport in via Proton Symport, Mitochondrial
   H+ [cytosol] + Thiamin [cytosol] => H+ [mitochondrion] + Thiamin [mitochondrion]
   Evidence: PMID 12014993

Subsystem: Transport, Mitochondrial